Phenylalanine, tyrosine and tryptophan biosynthesis - Salmonella enterica subsp. enterica serovar Typhi CT18
KEGG pathway sty00400
Organism: Salmonella enterica subsp. enterica serovar Typhi CT18 (Prokaryotes > Bacteria > Enterobacteria > Salmonella)
Projected from a reference pathway through KEGG orthologs, so not all of it need apply to this organism.
Class: Metabolism > Amino acid metabolism

[Shikimate pathway, phosphoenolpyruvate + erythrose-4P => chorismate (module M00022, complete in this genome)]
(1) Phosphoenolpyruvate + D-Erythrose 4-phosphate => 2-Dehydro-3-deoxy-D-arabino-heptonate 7-phosphate. Phosphoenolpyruvate + D-Erythrose 4-phosphate + H2O <=> 2-Dehydro-3-deoxy-D-arabino-heptonate 7-phosphate + Orthophosphate (R01826, EC 2.5.1.54). Catalysed by 3-deoxy-7-phosphoheptulonate synthase: aroG (STY0801), aroH (STY1763), aroF (STY2857).
(2) 2-Dehydro-3-deoxy-D-arabino-heptonate 7-phosphate => 3-Dehydroquinate. 2-Dehydro-3-deoxy-D-arabino-heptonate 7-phosphate <=> 3-Dehydroquinate + Orthophosphate (R03083, EC 4.2.3.4). Catalysed by 3-dehydroquinate synthase: aroB (STY4310).
(3) 3-Dehydroquinate <=> 3-Dehydroshikimate. 3-Dehydroquinate <=> 3-Dehydroshikimate + H2O (R03084, EC 4.2.1.10). Catalysed by 3-dehydroquinate dehydratase I: aroD (STY1760).
(4) 3-Dehydroshikimate <=> Shikimate. Shikimate + NADP+ <=> 3-Dehydroshikimate + NADPH + H+ (R02413, EC 1.1.1.25). Catalysed by shikimate dehydrogenase: aroE (STY4396).
(5) Shikimate => Shikimate 3-phosphate. ATP + Shikimate <=> ADP + Shikimate 3-phosphate (R02412, EC 2.7.1.71). Catalysed by shikimate kinase: aroL (STY0421), aroK (STY4309).
(6) Shikimate 3-phosphate <=> 5-O-(1-Carboxyvinyl)-3-phosphoshikimate. Phosphoenolpyruvate + Shikimate 3-phosphate <=> Orthophosphate + 5-O-(1-Carboxyvinyl)-3-phosphoshikimate (R03460, EC 2.5.1.19). Catalysed by 3-phosphoshikimate 1-carboxyvinyltransferase: aroA (STY0978).
(7) 5-O-(1-Carboxyvinyl)-3-phosphoshikimate => Chorismate. 5-O-(1-Carboxyvinyl)-3-phosphoshikimate <=> Chorismate + Orthophosphate (R01714, EC 4.2.3.5). Catalysed by chorismate synthase: aroC (STY2616).

[Tryptophan biosynthesis, chorismate => tryptophan (module M00023, complete in this genome)]
(1) Chorismate => Anthranilate. Chorismate + Ammonia <=> Anthranilate + Pyruvate + H2O (R00985, EC 4.1.3.27). Catalysed by anthranilate synthase component I: trpE (STY1328); anthranilate synthase/phosphoribosyltransferase: trpD (STY1327). Alternatively: Chorismate + L-Glutamine <=> Anthranilate + Pyruvate + L-Glutamate (R00986, EC 4.1.3.27). Catalysed by anthranilate synthase component I: trpE; anthranilate synthase/phosphoribosyltransferase: trpD.
(2) Anthranilate <=> N-(5-Phospho-D-ribosyl)anthranilate. N-(5-Phospho-D-ribosyl)anthranilate + Diphosphate <=> Anthranilate + 5-Phospho-alpha-D-ribose 1-diphosphate (R01073, EC 2.4.2.18). Catalysed by anthranilate synthase/phosphoribosyltransferase: trpD.
(3) N-(5-Phospho-D-ribosyl)anthranilate <=> 1-(2-Carboxyphenylamino)-1-deoxy-D-ribulose 5-phosphate (R03509, EC 5.3.1.24). Catalysed by indole-3-glycerol phosphate synthase / phosphoribosylanthranilate isomerase: trpC (STY1326).
(4) 1-(2-Carboxyphenylamino)-1-deoxy-D-ribulose 5-phosphate <=> Indoleglycerol phosphate. 1-(2-Carboxyphenylamino)-1-deoxy-D-ribulose 5-phosphate <=> Indoleglycerol phosphate + CO2 + H2O (R03508, EC 4.1.1.48). Catalysed by indole-3-glycerol phosphate synthase / phosphoribosylanthranilate isomerase: trpC.
(5) Indoleglycerol phosphate <=> L-Tryptophan. L-Serine + Indoleglycerol phosphate <=> L-Tryptophan + D-Glyceraldehyde 3-phosphate + H2O (R02722, EC 4.2.1.20). Catalysed by tryptophan synthase alpha chain: trpA (STY1324); tryptophan synthase beta chain: trpB (STY1325).

[Phenylalanine biosynthesis, chorismate => phenylpyruvate => phenylalanine (module M00024, complete in this genome)]
(1) Chorismate <=> Prephenate (R01715, EC 5.4.99.5). Catalysed by chorismate mutase: aroQ (STY1852); chorismate mutase / prephenate dehydratase: pheA (STY2854); chorismate mutase / prephenate dehydrogenase: tyrA (STY2856).
(2) Prephenate => Phenylpyruvate. Prephenate <=> Phenylpyruvate + H2O + CO2 (R01373, EC 4.2.1.51). Catalysed by chorismate mutase / prephenate dehydratase: pheA.
(3) Phenylpyruvate <=> L-Phenylalanine. L-Phenylalanine + 2-Oxoglutarate <=> Phenylpyruvate + L-Glutamate (R00694, EC 2.6.1.1, 2.6.1.57, 2.6.1.9). Catalysed by aspartate aminotransferase: aspC (STY1000); histidinol-phosphate aminotransferase: hisC (STY2282); aromatic-amino-acid transaminase: tyrB (STY4444).

[Tyrosine biosynthesis, chorismate => HPP => tyrosine (module M00025, complete in this genome)]
(1) Chorismate <=> Prephenate. Reaction R01715 (aroQ, pheA, tyrA), as in step 1 of module M00024.
(2) Prephenate <=> 3-(4-Hydroxyphenyl)pyruvate. Prephenate + NAD+ <=> 3-(4-Hydroxyphenyl)pyruvate + CO2 + NADH + H+ (R01728, EC 1.3.1.12). Catalysed by chorismate mutase / prephenate dehydrogenase: tyrA.
(3) 3-(4-Hydroxyphenyl)pyruvate <=> L-Tyrosine. L-Tyrosine + 2-Oxoglutarate <=> 3-(4-Hydroxyphenyl)pyruvate + L-Glutamate (R00734, EC 2.6.1.1, 2.6.1.57, 2.6.1.9). Catalysed by aspartate aminotransferase: aspC; histidinol-phosphate aminotransferase: hisC; aromatic-amino-acid transaminase: tyrB.

[Further reactions]
- Prephenate => L-Arogenate. Oxaloacetate + L-Arogenate <=> L-Aspartate + Prephenate (R01731, EC 2.6.1.57). Catalysed by aromatic-amino-acid transaminase: tyrB.
- L-Arogenate => L-Phenylalanine. L-Arogenate <=> L-Phenylalanine + H2O + CO2 (R00691, EC 4.2.1.51). Catalysed by chorismate mutase / prephenate dehydratase: pheA.
- Indoleglycerol phosphate <=> Indole. Indoleglycerol phosphate <=> Indole + D-Glyceraldehyde 3-phosphate (R02340, EC 4.2.1.20). Catalysed by tryptophan synthase alpha chain: trpA; tryptophan synthase beta chain: trpB.
- Indole => L-Tryptophan. L-Serine + Indole <=> L-Tryptophan + H2O (R00674, EC 4.2.1.20). Catalysed by tryptophan synthase alpha chain: trpA; tryptophan synthase beta chain: trpB.

[Modules complete in this genome]
- Shikimate pathway, phosphoenolpyruvate + erythrose-4P => chorismate (M00022)
- Tryptophan biosynthesis, chorismate => tryptophan (M00023)
- Phenylalanine biosynthesis, chorismate => phenylpyruvate => phenylalanine (M00024)
- Tyrosine biosynthesis, chorismate => HPP => tyrosine (M00025)
